gamma-resorcylate degradation II in an organism or community that the file does not name
Subsystem of GCA_001729785.1 (dienerlab/2026_strain_course), a genome-scale metabolic model of an organism or community that the file does not name. It holds 3 reactions and 11 genes.

1. 3-oxoadipate:NAD+ oxidoreductase (rxn02141_c0), EC 1.3.1.32
   H+ + NADH + Maleylacetate => NAD + 3-Oxoadipate  (cytosol)
   Genes: CP017183_1_1105 or CP017183_1_2023 or CP017183_1_2067 or CP017183_1_2127 or CP017183_1_2278 or CP017183_1_3573 or CP017183_1_3857 or CP017183_1_4143 or CP017183_1_558 or CP017183_1_567 or CP017183_1_582

2. 3-oxoadipate:NADP+ oxidoreductase (rxn02142_c0), EC 1.3.1.32
   H+ + NADPH + Maleylacetate => NADP + 3-Oxoadipate  (cytosol)
   Genes: CP017183_1_1105 or CP017183_1_2023 or CP017183_1_2067 or CP017183_1_2127 or CP017183_1_2278 or CP017183_1_3573 or CP017183_1_3857 or CP017183_1_4143 or CP017183_1_558 or CP017183_1_567 or CP017183_1_582

3. maleylacetate reductase (rxn16086_c0), EC 1.3.1.32
   H+ + NADH + 5-Methylmaleylacetate => NAD + 2-Methyl-3-oxoadipate  (cytosol)
   Genes: CP017183_1_1105 or CP017183_1_2023 or CP017183_1_2067 or CP017183_1_2127 or CP017183_1_2278 or CP017183_1_3573 or CP017183_1_3857 or CP017183_1_4143 or CP017183_1_558 or CP017183_1_567 or CP017183_1_582

Genes: CP017183_1_1105, CP017183_1_2023, CP017183_1_2067, CP017183_1_2127, CP017183_1_2278, CP017183_1_3573, CP017183_1_3857, CP017183_1_4143, CP017183_1_558, CP017183_1_567, CP017183_1_582